# Cardiolipin Biosynthesis CL(14:1(9Z)/15:1(9Z)/15:1(11Z)/28:1(11Z)) (PW010919)

Organism: Saccharomyces cerevisiae S288C
Source: YMDB

## Proteins
Probable 1-acyl-sn-glycerol-3-phosphate acyltransferase (SLC1, YDL052C, P33333); Glycerol-3-phosphate O-acyltransferase 1 (GPT1, YBL011W, P32784); Glycerol-3-phosphate O-acyltransferase 2 (GPT2, YKR067W, P36148); Lysophospholipid acyltransferase (ALE1, YOR175C, Q08548); CDP-diacylglycerol--glycerol-3-phosphate 3-phosphatidyltransferase (PGS1, YCL004W, P25578); Phosphatidate cytidylyltransferase (CDS1, YBR029C, P38221); Cardiolipin synthase (CRD1, YDL142C, Q07560); Lipase 5 (TGL5, YOR081C, Q12043); Lipase 4 (TGL4, YKR089C, P36165); Phosphatidylglycerophosphatase GEP4, mitochondrial (GEP4, YHR100C, P38812); Taz1p (N1NWI7); Cld1p (N1P9W4); Mitochondrial distribution and morphology protein 35 (MDM35, YKL053C-A, O60200); Mitochondrial distribution and morphology protein 10 (MDM10, YAL010C, P18409); Maintenance of mitochondrial morphology protein 1 (MMM1, YLL006W, P41800); Mitochondrial distribution and morphology protein 34 (MDM34, YGL219C, P53083); Phosphatidate cytidylyltransferase, mitochondrial (TAM41, YGR046W, P53230); Protein UPS1, mitochondrial (UPS1, YLR193C, Q05776); Lysophosphatidic acid:oleoyl-CoA acyltransferase 1 (LOA1, YPR139C, Q06508); Mitochondrial distribution and morphology protein 12 (MDM12, YOL009C, Q92328)

## Metabolites
Coenzyme A; Glycerol 3-phosphate; Pyrophosphate; LPA(16:0/0:0); Cytidine triphosphate; Palmityl-CoA; Dihydroxyacetone phosphate; Cytidine monophosphate; NADPH; NADP; hexadec-2-enoyl-CoA; palmitoyl-CoA; hydron; water; phosphate; PA(16:0/16:1(9Z)); CL(14:1(9Z)/15:1(9Z)/15:1(11Z)/28:1(11Z)); 1-MLCL(0:0/16:0/16:0/16:0); 2-MLCL(16:0/16:0/16:0/0:0); CDP-DG(14:1(9Z)/15:1(9Z)); CDP-DG(15:1(11Z)/28:1(11Z)); PA(14:1(9Z)/15:1(9Z)); PGP(16:0/16:0); PG(16:0/16:0); Glycerone phosphate

## Reactions of these enzymes among the pathway's metabolites
1. PA(14:1(9Z)/15:1(9Z)) + Hydrogen Ion + Cytidine triphosphate => Pyrophosphate + CDP-DG(14:1(9Z)/15:1(9Z)); enzyme: Phosphatidate cytidylyltransferase (CDS1), Phosphatidate cytidylyltransferase, mitochondrial (TAM41)
2. CDP-DG(14:1(9Z)/15:1(9Z)) + Glycerol 3-phosphate => PGP(16:0/16:0) + Hydrogen Ion + Cytidine monophosphate; enzyme: CDP-diacylglycerol--glycerol-3-phosphate 3-phosphatidyltransferase (PGS1)
3. PGP(16:0/16:0) + water => phosphate + PG(16:0/16:0); enzyme: Phosphatidylglycerophosphatase GEP4, mitochondrial (GEP4)
4. PG(16:0/16:0) + CDP-DG(15:1(11Z)/28:1(11Z)) => Cytidine monophosphate + Hydrogen Ion + CL(14:1(9Z)/15:1(9Z)/15:1(11Z)/28:1(11Z)); enzyme: Cardiolipin synthase (CRD1)
5. CL(14:1(9Z)/15:1(9Z)/15:1(11Z)/28:1(11Z)) => 1-MLCL(0:0/16:0/16:0/16:0); enzyme: Cld1p (N1P9W4)
6. 2-MLCL(16:0/16:0/16:0/0:0) => CL(14:1(9Z)/15:1(9Z)/15:1(11Z)/28:1(11Z)); enzyme: Taz1p (N1NWI7)